One subsystem of SRR22360815_bin.18 (ParkinsonLab/Chicken_microbiome), a genome-scale metabolic model of an organism or community that the file does not name: 15 reactions and 6 genes.
The model file names no subsystems; reactions are grouped by the subsystem or pathway that their identifiers have in BiGG, VMH, KEGG or MetaCyc, so a group may be only a fragment of its pathway.

reaction | equation | compartment | EC | gene rule | PMID
ATP:acetate phosphotransferase | ATP + Acetate <=> ADP + Acetylphosphate | cytosol | 2.7.2.1 | k141_101188_1270_2451 | -
2-phospho-D-glycerate hydro-lyase (phosphoenolpyruvate-forming) | 2-Phospho-D-glycerate <=> H2O + Phosphoenolpyruvate | cytosol | 4.2.1.11 | k141_119722_3181_1976 | -
ATP:3-phospho-D-glycerate 1-phosphotransferase | ATP + 3-Phosphoglycerate <=> ADP + 1,3-Bisphospho-D-glycerate | cytosol | 2.7.2.3 | k141_49521_4257_3082 | -
D-Glyceraldehyde-3-phosphate:NAD+ oxidoreductase(phosphorylating) | Phosphate + NAD + Glyceraldehyde3-phosphate <=> H+ + NADH + 1,3-Bisphospho-D-glycerate | cytosol | 1.2.1.12 | k141_123324_2536_3531 | -
3-Phospho-D-erythronate hydro-lyase | 3-Phospho-D-erythronate <=> H2O + Phosphoenol-4-deoxy-3-tetrulosonate | cytosol | 4.2.1.11 | k141_119722_3181_1976 | -
D-Fructose 6-phosphate:D-glyceraldehyde-3-phosphate glycolaldehyde transferase | D-fructose-6-phosphate + Glyceraldehyde3-phosphate <=> D-Xylulose5-phosphate + D-Erythrose4-phosphate | cytosol | 2.2.1.1 | k141_110881_2501_558 | -
D-Xylulose 5-phosphate D-glyceraldehyde-3-phosphate-lyase (adding phosphate; acetyl-phosphate-forming) | Phosphate + D-Xylulose5-phosphate => H2O + Acetylphosphate + Glyceraldehyde3-phosphate | cytosol | 4.1.2.9 | k141_87258_2863_5172 | -
Sedoheptulose-7-phosphate:D-glyceraldehyde-3-phosphate glycolaldehyde transferase | Glyceraldehyde3-phosphate + Sedoheptulose7-phosphate <=> ribose-5-phosphate + D-Xylulose5-phosphate | cytosol | 2.2.1.1 | k141_110881_2501_558 | -
sedoheptulose-7-phosphate:D-glyceraldehyde-3-phosphate glycolaldehydetransferase | ribose-5-phosphate + Aminofructose 6-phosphate <=> Sedoheptulose7-phosphate + Iminoerythrose 4-phosphate | cytosol | 2.2.1.1 | k141_110881_2501_558 | -
D-Sedoheptulose-7-phosphate:thiamin diphosphate glycolaldehydetransferase | Sedoheptulose7-phosphate + TPP <=> ribose-5-phosphate + 2-(1,2-Dihydroxyethyl)-TPP | cytosol | 2.2.1.1 | k141_110881_2501_558 | -
D-xylulose-5-phosphate:thiamin diphosphate glycolaldehydetransferase | D-Xylulose5-phosphate + TPP <=> Glyceraldehyde3-phosphate + 2-(1,2-Dihydroxyethyl)-TPP | cytosol | 2.2.1.1 | k141_110881_2501_558 | -
Sedoheptulose-7-phosphate:D-glyceraldehyde-3-phosphate glycolaldehyde transferase | Glyceraldehyde3-phosphate + Sedoheptulose7-phosphate <=> D-Xylulose5-phosphate + alpha-D-Ribose 5-phosphate | cytosol | 2.2.1.1 | k141_110881_2501_558 | -
beta-D-Fructose 6-phosphate:D-glyceraldehyde-3-phosphate glycolaldehyde transferase | Glyceraldehyde3-phosphate + 6-O-phosphonato-beta-D-fructofuranose <=> D-Xylulose5-phosphate + D-Erythrose4-phosphate | cytosol | 2.2.1.1 | k141_110881_2501_558 | -
sedoheptulose-7-phosphate:D-glyceraldehyde-3-phosphate glycolaldehydetransferase | Aminofructose 6-phosphate + alpha-D-Ribose 5-phosphate <=> Sedoheptulose7-phosphate + Iminoerythrose 4-phosphate | cytosol | 2.2.1.1 | k141_110881_2501_558 | -
D-Sedoheptulose-7-phosphate:thiamin diphosphate glycolaldehydetransferase | Sedoheptulose7-phosphate + TPP <=> 2-(1,2-Dihydroxyethyl)-TPP + alpha-D-Ribose 5-phosphate | cytosol | 2.2.1.1 | k141_110881_2501_558 | -

Genes: k141_101188_1270_2451, k141_119722_3181_1976, k141_123324_2536_3531, k141_110881_2501_558, k141_49521_4257_3082, k141_87258_2863_5172

Subsystem: Bifidobacterium shunt